Path2Models BMID000000142162: Nitrotoluene degradation
Organism: Natronomonas moolapensis (strain DSM 18674 / JCM 14361 / 8.8.11)
1 reaction and 2 genes.
The model assigns no subsystems; reactions are grouped by the KEGG pathway of their KEGG reaction, so a group may be only a fragment of its pathway. Arrows are two-way because the pipeline did not curate directions.

- 2,4-Diamino-6-nitrotoluene <=> 2,4-Diamino-6-hydroxylaminotoluene in the intracellular. R08034 (EC 1.12.7.2, 1.12.99.6, 1.2.7.1, 1.2.7.4, 1.2.99.2, 2.1.1.245), encoded by NMLP_RS12460 or NMLP_RS12470.